One subsystem of AGORA2 Staphylococcus aureus M0994, a genome-scale metabolic model of Staphylococcus aureus M0994, version 2.01: 74 reactions and 32 genes.

reaction | equation | compartment | EC | gene rule | PMID
CDP-glycerol polyglycerophosphate glycerophosphotransferase | N-Acetyl-beta-D-mannosaminyl-1,4-N-acetyl-D- glucosaminyldiphosphoundecaprenol + 45 CDPglycerol ⇌ 45 CMP + 45 H+ + Prenol-45n teichoic acid | cytosol | - | unknown gene and WUQ_RS04730 | -
D-alanine-polyphosphoribitol ligase | 45 D-alanine + 45 ATP + Prenol-45n teichoic acid → 45 AMP + 45 H2O + 45 Diphosphate + Prenol-45n teichoic acid-alanine substituted | cytosol | - | WUQ_RS06075 and WUQ_RS06060 and WUQ_RS06070 and WUQ_RS06065 | -
Teichoic acid D-alanine substituted export | Peptidoglycan polymer (n-1 subunits) + Prenol-45n teichoic acid-alanine substituted ⇌ glycerol teichoic acid (n=45), linked, D-ala substituted + Undecaprenyl phosphate | cytosol | - | (WUQ_RS11175 or WUQ_RS04725) and (WUQ_RS11180 or WUQ_RS04720) | -
UDP-N-acetylglucosamine:undecaprenylphosphate N-acetylglucosamine -1-phosphate transferase | UDP-N-acetyl-alpha-D-glucosamine(2-) + Undecaprenyl phosphate → UMP + Undecaprenyl diphospho N-acetyl-glucosamine | cytosol | 2.7.8.33 | WUQ_RS05260 | -
Minor teichoic acid synthesis (n=30) | H2O + 30 UDP-N-acetyl-D-galactosamine(2-) + 30 UDPglucose ⇌ minor teichoic acid (acetylgalactosamine glucose phosphate, n=30) + 30 UDP + 30 UMP | cytosol | - | - | -
teichuronic acid n=45 unlinked GalNAc-GlcA repeated | 45 UDP-N-acetyl-D-galactosamine(2-) + 45 UDP-D-glucuronate ⇌ 45 H+ + teichuronic acid (GlcA + GalNac, 45 repeating unit) + 45 UDP + 45 UMP | cytosol | - | unknown gene and WUQ_RS15795 and unknown genes | -
phospho-N-acetylmuramoyl-pentapeptide-transferase (gamma-glutamate) | UDP-N-acetylmuramoyl-L-alanyl-gamma-D-glutamyl-L-lysyl-D-alanyl-D-alanine + Undecaprenyl phosphate → Undecaprenyl-diphospho-N-acetylmuramoyl-L-alanyl-gamma-D-glutamyl-L-lysyl-D-alanyl-D-alanine + UMP | cytosol | 2.7.8.13 | WUQ_RS07285 | -
UDP-N-acetylglucosamine-N-acetylmuramyl-(pentapeptide)pyrophosphoryl-undecaprenol N-acetylglucosamine transferase | Undecaprenyl-diphospho-N-acetylmuramoyl-L-alanyl-gamma-D-glutamyl-L-lysyl-D-alanyl-D-alanine + UDP-N-acetyl-alpha-D-glucosamine(2-) → H+ + Undecaprenyl-diphospho-N-acetylmuramoyl-(N-acetylglucosamine)-L-alanyl-gamma-D-glutamyl-L-lysyl-D-alanyl-D-alanine + UDP | cytosol | 2.4.1.227 | WUQ_RS08460 | -
glutamine synthetase (uaaGgla) | ATP + Ammonium + Undecaprenyl-diphospho-N-acetylmuramoyl-(N-acetylglucosamine)-L-alanyl-gamma-D-glutamyl-L-lysyl-D-alanyl-D-alanine → ADP + H+ + phosphate + Undecaprenyl-diphospho-N-acetylmuramoyl-(N-acetylglucosamine)-L-alanyl-D-isoglutaminyl-L-lysyl-D-alanyl-D-alanine | cytosol | 6.3.1.2 | WUQ_RS07915 | -
phospho-N-acetylmuramoyl-pentapeptide-transferase (meso-2,6-diaminopimelate) | Undecaprenyl phosphate + UDP-N-acetylmuramoyl-L-alanyl-D-glutamyl-meso-2,6-diaminopimeloyl-D-alanyl-D-alanine → Undecaprenyl-diphospho-N-acetylmuramoyl-L-alanyl-D-glutamyl-meso-2,6-diaminopimeloyl-D-alanyl-D-alanine + UMP | cytosol | 2.7.8.13 | WUQ_RS07285 | -
UDP-N-acetylglucosamine-N-acetylmuramyl-(pentapeptide)pyrophosphoryl-undecaprenol N-acetylglucosamine transferase | UDP-N-acetyl-alpha-D-glucosamine(2-) + Undecaprenyl-diphospho-N-acetylmuramoyl-L-alanyl-D-glutamyl-meso-2,6-diaminopimeloyl-D-alanyl-D-alanine → H+ + Undecaprenyl-diphospho-N-acetylmuramoyl-(N-acetylglucosamine)-L-ala-D-glu-meso-2,6-diaminopimeloyl-D-ala-D-ala + UDP | cytosol | 2.4.1.227 | WUQ_RS08460 | -
glutamine synthetase (uaagmda) | ATP + Ammonium + Undecaprenyl-diphospho-N-acetylmuramoyl-(N-acetylglucosamine)-L-ala-D-glu-meso-2,6-diaminopimeloyl-D-ala-D-ala → ADP + H+ + phosphate + Undecaprenyl-diphospho-N-acetylmuramoyl-(N-acetylglucosamine)-L-alanyl-D-glutaminyl-meso-2,6-diaminopimeloyl-D-alanyl-D-alanine | cytosol | 6.3.1.2 | WUQ_RS07915 | -
Peptidoglycan subunit synthesis | Peptidoglycan polymer (n-1 subunits) + H+ + Undecaprenyl-diphospho-N-acetylmuramoyl-(N-acetylglucosamine)-L-ala-D-glu-meso-2,6-diaminopimeloyl-D-ala-D-ala → Peptidoglycan polymer (n subunits) + CO2 + Undecaprenyl diphosphate | cytosol | - | WUQ_RS08610 or WUQ_RS10315 | -
undecaprenyl-diphosphatase | H2O + Undecaprenyl diphosphate → H+ + phosphate + Undecaprenyl phosphate | cytosol | 3.6.1.27 | WUQ_RS04945 | -
Teichoic acid glucose substituted export | Peptidoglycan polymer (n-1 subunits) + Prenol-45n teichoic acid-glucose substituted ⇌ glycerol teichoic acid (n=45), linked, glucose substituted + Undecaprenyl phosphate | cytosol | - | (WUQ_RS04725 or WUQ_RS11175) and (WUQ_RS11180 or WUQ_RS04720) | -
Teichoic acid unsubstituted export | Peptidoglycan polymer (n-1 subunits) + Prenol-45n teichoic acid ⇌ glycerol teichoic acid (n=45), linked, unsubstituted + Undecaprenyl phosphate | cytosol | - | (WUQ_RS04720 or WUQ_RS11180) and (WUQ_RS04725 or WUQ_RS11175) | -
Polyglycerol-phosphate alpha-glucosyltransferase | Prenol-45n teichoic acid + 45 UDPglucose ⇌ 45 H+ + Prenol-45n teichoic acid-glucose substituted + 45 UDP | cytosol | - | WUQ_RS17905 or WUQ_RS04365 or WUQ_RS04370 | -
glucosamine-1-phosphate N-acetyltransferase | Acetyl-CoA + D-Glucosamine 1-phosphate → N-Acetyl-D-glucosamine 1-phosphate + CoA + H+ | cytosol | 2.3.1.157 | 1169258.3.2676_5_4.peg | -
glutamine synthetase (uaaAgld) | ATP + Ammonium + Undecaprenyl-diphospho-N-acetylmuramoyl-(N-acetylglucosamine)-L-alanyl-D-glutamyl-L-lysyl-D-alanyl-D-alanine → ADP + H+ + phosphate + Undecaprenyl-diphospho-N-acetylmuramoyl-(N-acetylglucosamine)-L-alanyl-D-glutaminyl-L-lysyl-D-alanyl-D-alanine | cytosol | 6.3.1.2 | WUQ_RS07915 | -
Hexadecanoyl(palmitoyl)-glycerol-3-phosphate O-acyltransferase | Glycerol 3-phosphate + fa6coa,Iso-C16:0 CoA Isohexadecanoyl-CoA ⇌ 1-hexadecanoyl-sn-glycerol 3-phosphate + CoA | cytosol | - | WUQ_RS08140 and WUQ_RS07515 | -
isoheptadecanoyl-UDP-glucosyltransferase (monoglucosyl) | 1,2-Diisoheptadecanoyl-sn-glycerol + UDPglucose ⇌ H+ + Monoglucosyl-1,2 diisoheptadecanoylglycerol + UDP | cytosol | - | WUQ_RS06475 | -
isoheptadecanoyl-UDP-glucosyltransferase (diglucosyl) | Monoglucosyl-1,2 diisoheptadecanoylglycerol + UDPglucose ⇌ Diglucosyl-1,2 diisoheptadecanoylglycerol + H+ + UDP | cytosol | - | WUQ_RS06475 | -
isoheptadecanoyl-lipoteichoic acid synthesis (n=24), linked, unsubstituted | 24 CDPglycerol + Diglucosyl-1,2 diisoheptadecanoylglycerol ⇌ 24 CMP + 24 H+ + Isoheptadecanoyllipoteichoic acid (n=24), linked, unsubstituted | cytosol | 2.7.8.12 | - | -
Isoheptadecanoyl-lipoteichoic acid synthesis n=24 linked glucose substituted | Isoheptadecanoyllipoteichoic acid (n=24), linked, unsubstituted + 24 UDPglucose ⇌ 24 H+ + Isoheptadecanoyllipoteichoic acid (n=24), linked, glucose substituted + 24 UDP | cytosol | - | WUQ_RS04370 or WUQ_RS17905 or WUQ_RS04365 | -
Isoheptadecanoyl-lipoteichoic acid synthesis n=24 unlinked D-alanine substituted | 24 D-alanine + 24 ATP + Isoheptadecanoyllipoteichoic acid (n=24), linked, unsubstituted → 24 AMP + 24 H2O + Isoheptadecanoyllipoteichoic acid (n=24), linked, D-alanine substituted + 24 Diphosphate | cytosol | - | WUQ_RS06075 | -
isoheptadecanoyl-lipoteichoic acid synthesis (n=24), linked, N-acetylglucosamine substituted | Isoheptadecanoyllipoteichoic acid (n=24), linked, unsubstituted + 24 UDP-N-acetyl-alpha-D-glucosamine(2-) ⇌ 24 H+ + Isoheptadecanoyllipoteichoic acid (n=24), linked, N-acetyl-D-glucosamine + 24 UDP | cytosol | 2.7.8.- | WUQ_RS05260 | -
isopentadecanoyl-UDP-glucosyltransferase (monoglucosyl) | 1,2-Diisopentadecanoyl-sn-glycerol + UDPglucose ⇌ H+ + Monoglucosyl-1,2 diisopentadecanoylglycerol + UDP | cytosol | - | WUQ_RS06475 | -
isopentadecanoyl-UDP-glucosyltransferase (diglucosyl) | Monoglucosyl-1,2 diisopentadecanoylglycerol + UDPglucose ⇌ Diglucosyl-1,2 diisopentadecanoylglycerol + H+ + UDP | cytosol | - | WUQ_RS06475 | -
isotetradecanoyl-UDP-glucosyltransferase (monoglucosyl) | 1,2-Diisotetradecanoyl-sn-glycerol + UDPglucose ⇌ H+ + Monoglucosyl-1,2 diisotetradecanoylglycerol + UDP | cytosol | - | WUQ_RS06475 | -
isotetradecanoyl-UDP-glucosyltransferase (diglucosyl) | Monoglucosyl-1,2 diisotetradecanoylglycerol + UDPglucose ⇌ Diglucosyl-1,2 diisotetradecanoylglycerol + H+ + UDP | cytosol | - | WUQ_RS06475 | -
isohexadecanoyl-UDP-glucosyltransferase (monoglucosyl) | 1,2-Diisohexadecanoyl-sn-glycerol + UDPglucose ⇌ H+ + Monoglucosyl-1,2 diisohexadecanoylglycerol + UDP | cytosol | - | WUQ_RS06475 | -
isohexadecanoyl-UDP-glucosyltransferase (diglucosyl) | Monoglucosyl-1,2 diisohexadecanoylglycerol + UDPglucose ⇌ Diglucosyl-1,2 diisohexadecanoylglycerol + H+ + UDP | cytosol | - | WUQ_RS06475 | -
Myristoyl-UDP-glucosyltransferase monoglucosyl | 1,2-Diacyl-sn-glycerol (ditetradecanoyl, n-C14:0) + UDPglucose ⇌ H+ + Monoglucosyl-1,2 dimyristoylglycerol + UDP | cytosol | - | WUQ_RS06475 | -
Myristoyl-UDP-glucosyltransferase diglucosyl | Monoglucosyl-1,2 dimyristoylglycerol + UDPglucose ⇌ Diglucosyl-1,2 dimyristoylglycerol + H+ + UDP | cytosol | - | WUQ_RS06475 | -
phosphoglucosamine mutase | D-Glucosamine 1-phosphate ⇌ D-Glucosamine 6-phosphate | cytosol | 5.4.2.10 | 1169258.3.1666_3.peg or 1169258.3.1993_3.peg | -
Palmitoyl-UDP-glucosyltransferase monoglucosyl | 1,2-Diacyl-sn-glycerol (dihexadecanoyl, n-C16:0) + UDPglucose ⇌ H+ + Monoglucosyl-1,2 dipalmitoylglycerol + UDP | cytosol | - | WUQ_RS06475 | -
Palmitoyl-UDP-glucosyltransferase diglucosyl | Monoglucosyl-1,2 dipalmitoylglycerol + UDPglucose ⇌ Diglucosyl-1,2 dipalmitoylglycerol + H+ + UDP | cytosol | - | WUQ_RS06475 | -
Stearoyl-glycerol-3-phosphate O-acyltransferase | Glycerol 3-phosphate + Stearoyl-CoA (n-C18:0CoA) → 1-octadecanoyl-sn-glycerol 3-phosphate + CoA | cytosol | - | WUQ_RS07515 and WUQ_RS08140 | -
Stearoyl-UDP-glucosyltransferase monoglucosyl | 1,2-Diacyl-sn-glycerol (dioctadecanoyl, n-C18:0) + UDPglucose → H+ + Monoglucosyl-1,2 distearoylglycerol + UDP | cytosol | - | WUQ_RS06475 | -
Stearoyl-UDP-glucosyltransferase diglucosyl | Monoglucosyl-1,2 distearoylglycerol + UDPglucose → Diglucosyl-1,2 distearoylglycerol + H+ + UDP | cytosol | - | WUQ_RS06475 | -
stearoyl-lipoteichoic acid synthesis (n=24), linked, unsubstituted | 24 CDPglycerol + Diglucosyl-1,2 distearoylglycerol ⇌ 24 CMP + 24 H+ + Stearoyllipoteichoic acid (n=24), linked, unsubstituted | cytosol | 2.7.8.12 | - | -
Stearoyl-lipoteichoic acsd synthesis n=24 linked glucose substituted | Stearoyllipoteichoic acid (n=24), linked, unsubstituted + 24 UDPglucose ⇌ 24 H+ + Stearoyllipoteichoic acid (n=24), linked, glucose substituted + 24 UDP | cytosol | - | WUQ_RS04370 or WUQ_RS17905 or WUQ_RS04365 | -
Stearoyl-lipoteichoic acid synthesis n=24 unlinked D-alanine substituted | 24 D-alanine + 24 ATP + Stearoyllipoteichoic acid (n=24), linked, unsubstituted → 24 AMP + 24 H2O + 24 Diphosphate + Stearoyllipoteichoic acid (n=24), linked, D-alanine substituted | cytosol | - | WUQ_RS06075 | -
stearoyl-lipoteichoic acid synthesis (n=24), linked, N-acetylglucosamine substituted | Stearoyllipoteichoic acid (n=24), linked, unsubstituted + 24 UDP-N-acetyl-alpha-D-glucosamine(2-) ⇌ 24 H+ + Stearoyllipoteichoic acid (n=24), linked, N-acetyl-D-glucosamine + 24 UDP | cytosol | 2.7.8.- | WUQ_RS05260 | -
Tetradecanoyl-CoA(myristoyl)-glycerol-3-phosphate O-acyltransferase | Glycerol 3-phosphate + Tetradecanoyl-CoA (n-C14:0CoA) ⇌ 1-tetradecanoyl-sn-glycerol 3-phosphate + CoA | cytosol | - | WUQ_RS07515 and WUQ_RS08140 | -
anteisoheptadecanoyl-lipoteichoic acid synthesis (n=24), linked, unsubstituted | 24 CDPglycerol + Diglucosyl-1,2 dianteisoheptadecanoylglycerol ⇌ Anteisoheptadecanoyllipoteichoic acid (n=24), linked, unsubstituted + 24 CMP + 24 H+ | cytosol | 2.7.8.12 | - | -
Anteisoheptadecanoyl-lipoteichoic acid synthesis n=24 linked glucose substituted | Anteisoheptadecanoyllipoteichoic acid (n=24), linked, unsubstituted + 24 UDPglucose ⇌ Anteisoheptadecanoyllipoteichoic acid (n=24), linked, glucose substituted + 24 H+ + 24 UDP | cytosol | - | WUQ_RS04370 or WUQ_RS17905 or WUQ_RS04365 | -
Anteisoheptadecanoyl-lipoteichoic acid synthesis n=24 unlinked D-alanine substituted | Anteisoheptadecanoyllipoteichoic acid (n=24), linked, unsubstituted + 24 D-alanine + 24 ATP → Anteisoheptadecanoyllipoteichoic acid (n=24), linked, D-alanine substituted + 24 AMP + 24 H2O + 24 Diphosphate | cytosol | - | WUQ_RS06075 | -
anteisoheptadecanoyl-lipoteichoic acid synthesis (n=24), linked, N-acetylglucosamine substituted | Anteisoheptadecanoyllipoteichoic acid (n=24), linked, unsubstituted + 24 UDP-N-acetyl-alpha-D-glucosamine(2-) ⇌ Anteisoheptadecanoyllipoteichoic acid (n=24), linked, N-acetyl-D-glucosamine + 24 H+ + 24 UDP | cytosol | 2.7.8.- | WUQ_RS05260 | -
Myristoyl-lipoteichoic acid synthesis n=24 linked glucose substituted | Myristoyllipoteichoic acid (n=24), linked, unsubstituted + 24 UDPglucose ⇌ 24 H+ + Myristoyllipoteichoic acid (n=24), linked, glucose substituted + 24 UDP | cytosol | - | WUQ_RS04370 or WUQ_RS17905 or WUQ_RS04365 | -
Palmitoyl-lipoteichoic acid synthesis n=24 linked glucose substituted | Palmitoyllipoteichoic acid (n=24), linked, unsubstituted + 24 UDPglucose ⇌ 24 H+ + Palmitoyllipoteichoic acid (n=24), linked, glucose substituted + 24 UDP | cytosol | - | WUQ_RS04370 or WUQ_RS04365 or WUQ_RS17905 | -
Anteisopentadecanoyl-lipoteichoic acid synthesis n=24 linked glucose substituted | Anteisopentadecanoyllipoteichoic acid (n=24), linked, unsubstituted + 24 UDPglucose ⇌ Anteisopentadecanoyllipoteichoic acid (n=24), linked, glucose substituted + 24 H+ + 24 UDP | cytosol | - | WUQ_RS04370 or WUQ_RS17905 or WUQ_RS04365 | -
Isotetradecanoyl-lipoteichoic acid synthesis n=24 linked glucose substituted | Isotetradecanoyllipoteichoic acid (n=24), linked, unsubstituted + 24 UDPglucose ⇌ 24 H+ + Isotetradecanoyllipoteichoic acid (n=24), linked, glucose substituted + 24 UDP | cytosol | - | WUQ_RS04370 or WUQ_RS17905 or WUQ_RS04365 | -
Isopentadecanoyl-lipoteichoic acid synthesis n=24 linked glucose substituted | Isopentadecanoyllipoteichoic acid (n=24), linked, unsubstituted + 24 UDPglucose ⇌ 24 H+ + Isopentadecanoyllipoteichoic acid (n=24), linked, glucose substituted + 24 UDP | cytosol | - | WUQ_RS04370 or WUQ_RS17905 or WUQ_RS04365 | -
Isohexadecanoyl-lipoteichoic acid synthesis n=24 linked glucose substituted | Isohexadecanoyllipoteichoic acid (n=24), linked, unsubstituted + 24 UDPglucose ⇌ 24 H+ + Isohexadecanoyllipoteichoic acid (n=24), linked, glucose substituted + 24 UDP | cytosol | - | WUQ_RS04370 or WUQ_RS17905 or WUQ_RS04365 | -
Myristoyl-lipoteichoic acid synthesis n=24 unlinked D-alanine substituted | 24 D-alanine + 24 ATP + Myristoyllipoteichoic acid (n=24), linked, unsubstituted → 24 AMP + 24 H2O + Myristoyllipoteichoic acid (n=24), linked, D-alanine substituted + 24 Diphosphate | cytosol | - | WUQ_RS06075 | -
Palmitoyl-lipoteichoic acid synthesis n=24 unlinked D-alanine substituted | 24 D-alanine + 24 ATP + Palmitoyllipoteichoic acid (n=24), linked, unsubstituted → 24 AMP + 24 H2O + Palmitoyllipoteichoic acid (n=24), linked, D-alanine substituted + 24 Diphosphate | cytosol | - | WUQ_RS06075 | -
Anteisopentadecanoyl-lipoteichoic acid synthesis n=24 unlinked D-alanine substituted | Anteisopentadecanoyllipoteichoic acid (n=24), linked, unsubstituted + 24 D-alanine + 24 ATP → Anteisopentadecanoyllipoteichoic acid (n=24), linked, D-alanine substituted + 24 AMP + 24 H2O + 24 Diphosphate | cytosol | - | WUQ_RS06075 | -
Isotetradecanoyl-lipoteichoic acid synthesis n=24 unlinked D-alanine substituted | 24 D-alanine + 24 ATP + Isotetradecanoyllipoteichoic acid (n=24), linked, unsubstituted → 24 AMP + 24 H2O + Isotetradecanoyllipoteichoic acid (n=24), linked, D-alanine substituted + 24 Diphosphate | cytosol | - | WUQ_RS06075 | -
Isopentadecanoyl-lipoteichoic acid synthesis n=24 unlinked D-alanine substituted | 24 D-alanine + 24 ATP + Isopentadecanoyllipoteichoic acid (n=24), linked, unsubstituted → 24 AMP + 24 H2O + Isopentadecanoyllipoteichoic acid (n=24), linked, D-alanine substituted + 24 Diphosphate | cytosol | - | WUQ_RS06075 | -
Isohexadecanoyl-lipoteichoic acid synthesis n=24 unlinked D-alanine substituted | 24 D-alanine + 24 ATP + Isohexadecanoyllipoteichoic acid (n=24), linked, unsubstituted → 24 AMP + 24 H2O + Isohexadecanoyllipoteichoic acid (n=24), linked, D-alanine substituted + 24 Diphosphate | cytosol | - | WUQ_RS06075 | -
myristoyl-lipoteichoic acid synthesis (n=24), linked, N-acetylglucosamine substituted | Myristoyllipoteichoic acid (n=24), linked, unsubstituted + 24 UDP-N-acetyl-alpha-D-glucosamine(2-) ⇌ 24 H+ + Myristoyllipoteichoic acid (n=24), linked, N-acetyl-D-glucosamine + 24 UDP | cytosol | 2.7.8.- | WUQ_RS05260 | -
palmitoyl-lipoteichoic acid synthesis (n=24), linked, N-acetylglucosamine substituted | Palmitoyllipoteichoic acid (n=24), linked, unsubstituted + 24 UDP-N-acetyl-alpha-D-glucosamine(2-) ⇌ 24 H+ + Palmitoyllipoteichoic acid (n=24), linked, N-acetyl-D-glucosamine + 24 UDP | cytosol | 2.7.8.- | WUQ_RS05260 | -
anteisopentadecanoyl-lipoteichoic acid synthesis (n=24), linked, N-acetylglucosamine substituted | Anteisopentadecanoyllipoteichoic acid (n=24), linked, unsubstituted + 24 UDP-N-acetyl-alpha-D-glucosamine(2-) ⇌ Anteisopentadecanoyllipoteichoic acid (n=24), linked, N-acetyl-D-glucosamine + 24 H+ + 24 UDP | cytosol | 2.7.8.- | WUQ_RS05260 | -
isotetradecanoyl-lipoteichoic acid synthesis (n=24), linked, N-acetylglucosamine substituted | Isotetradecanoyllipoteichoic acid (n=24), linked, unsubstituted + 24 UDP-N-acetyl-alpha-D-glucosamine(2-) ⇌ 24 H+ + Isotetradecanoyllipoteichoic acid (n=24), linked, N-acetyl-D-glucosamine + 24 UDP | cytosol | 2.7.8.- | WUQ_RS05260 | -
isopentadecanoyl-lipoteichoic acid synthesis (n=24), linked, N-acetylglucosamine substituted | Isopentadecanoyllipoteichoic acid (n=24), linked, unsubstituted + 24 UDP-N-acetyl-alpha-D-glucosamine(2-) ⇌ 24 H+ + Isopentadecanoyllipoteichoic acid (n=24), linked, N-acetyl-D-glucosamine + 24 UDP | cytosol | 2.7.8.- | WUQ_RS05260 | -
isohexadecanoyl-lipoteichoic acid synthesis (n=24), linked, N-acetylglucosamine substituted | Isohexadecanoyllipoteichoic acid (n=24), linked, unsubstituted + 24 UDP-N-acetyl-alpha-D-glucosamine(2-) ⇌ 24 H+ + Isohexadecanoyllipoteichoic acid (n=24), linked, N-acetyl-D-glucosamine + 24 UDP | cytosol | 2.7.8.- | WUQ_RS05260 | -
UDP-N-acetylenolpyruvoylglucosamine reductase | H+ + NADPH + UDP-N-acetyl-3-O-(1-carboxyvinyl)-D-glucosamine → NADP+ + UDP-N-acetylmuramate | cytosol | 1.1.1.158 | WUQ_RS05215 | -
UDP-N-acetylmuramoyl-L-alanine synthetase | L-alanine + ATP + UDP-N-acetylmuramate → ADP + H+ + phosphate + UDP-N-acetylmuramoyl-L-alanine | cytosol | 6.3.2.8 | WUQ_RS10365 | -
UDP-N-acetylmuramoyl-L-alanyl-D-glutamate synthetase | ATP + D-Glutamate + UDP-N-acetylmuramoyl-L-alanine → ADP + H+ + phosphate + UDP-N-acetylmuramoyl-L-alanyl-D-glutamate | cytosol | 6.3.2.9 | WUQ_RS07290 | -
UDP-N-acetylmuramoyl-L-alanyl-D-glutamyl-meso-2,6-diaminopimelate synthetase | meso-2,6-Diaminoheptanedioate + ATP + UDP-N-acetylmuramoyl-L-alanyl-D-glutamate → ADP + H+ + phosphate + UDP-N-acetylmuramoyl-L-alanyl-D-gamma-glutamyl-meso-2,6-diaminopimelate | cytosol | 6.3.2.13 | - | -
UDP-N-acetylmuramoyl-L-alanyl-D-glutamyl-meso-2,6-diaminopimeloyl-D-alanyl-D-alanine synthetase | D-Alanyl-D-alanine + ATP + UDP-N-acetylmuramoyl-L-alanyl-D-gamma-glutamyl-meso-2,6-diaminopimelate → ADP + H+ + phosphate + UDP-N-acetylmuramoyl-L-alanyl-D-glutamyl-meso-2,6-diaminopimeloyl-D-alanyl-D-alanine | cytosol | 6.3.2.15 | - | -
Undecaprenyl diphosphate synthase | Farnesyl diphosphate + 8 Isopentenyl diphosphate → 8 Diphosphate + Undecaprenyl diphosphate | cytosol | 2.5.1.31 | WUQ_RS07675 | -
URFGTT | 2-Octaprenyl-6-methoxy-1,4-benzoquinone + S-Adenosyl-L-methionine → 2-Octaprenyl-3-methyl-6-methoxy-1,4-benzoquinone + S-Adenosyl-L-homocysteine + H+ | cytosol | 2.1.1.- | 1169258.3.2469_13.peg or 1169258.3.929_13.peg | -

Subsystem: Cell wall biosynthesis